Biosynthesis of ansamycins in Corynebacterium glutamicum (strain ATCC 13032 / DSM 20300 / JCM 1318 / LMG 3730 / NCIMB 10025)
Subsystem of Path2Models BMID000000140527, a genome-scale metabolic model of Corynebacterium glutamicum (strain ATCC 13032 / DSM 20300 / JCM 1318 / LMG 3730 / NCIMB 10025). It holds 1 reaction and 1 gene.
The model assigns no subsystems; reactions are grouped by the KEGG pathway of their KEGG reaction, so a group may be only a fragment of its pathway. Arrows are two-way because the pipeline did not curate directions.

- sedoheptulose 7-phosphate(2-) + 1-deoxy-1-imino-D-erythrose 4-phosphate <-> 3-amino-3-deoxy-D-fructose 6-phosphate + D-ribose 5-phosphate in the intracellular. sedoheptulose-7-phosphate:D-glyceraldehyde-3-phosphate glycolaldehydetransferase (EC 2.2.1.-, 2.2.1.1), encoded by tkt [NCgl1512].